Cysteine and methionine metabolism in an organism or community that the file does not name
Subsystem of Model Exported from COBRA Toolbox (emilpaulitz/PCM), a genome-scale metabolic model of an organism or community that the file does not name. It holds 25 reactions and 27 genes.

1. ATP:L-aspartate 4-phosphotransferase, EC 2.7.2.4
   Adenosine 5-triphosphate + Aspartate → Adenosine 5-diphosphate + Aspartyl-4-phosphate  (chloroplast)
   Genes: LOC100835243 or LOC100835465 or lcl_NC_016132.3_prot_XP_003564987.1_8052

2. L-Aspartate-4-semialdehyde:NADP+ oxidoreductase (phosphorylating), EC 1.2.1.11
   NADP+ + Orthophosphate + Aspartate 4-semialdehyde ⇌ NADPH + H+, proton + Aspartyl-4-phosphate  (chloroplast)

3. L-Cysteine:2-oxoglutarate aminotransferase, EC 2.6.1.1
   alpha-Ketoglutarate, 2-Oxoglutarate + H+, proton + Cysteine ⇌ Glutamate + Mercaptopyruvate  (chloroplast)
   Genes: LOC100830498 or LOC100831644 or LOC100840215 or lcl_NC_016133.3_prot_XP_003570308.1_7556

4. 3-Phosphoserine:2-oxoglutarate aminotransferase, EC 2.6.1.52
   alpha-Ketoglutarate, 2-Oxoglutarate + O-Phosphoserine ⇌ Glutamate + 3-Phosphohydroxypyruvate  (chloroplast)

5. L-cysteate:2-oxoglutarate aminotransferase, EC 2.6.1.1
   alpha-Ketoglutarate, 2-Oxoglutarate + H+, proton + L-Cysteate ⇌ Glutamate + 3-Sulfopyruvate  (chloroplast)
   Genes: LOC100830498 or LOC100831644 or LOC100840215 or lcl_NC_016133.3_prot_XP_003570308.1_7556

6. 3-sulfino-L-alanine:2-oxoglutarate aminotransferase, EC 2.6.1.1
   alpha-Ketoglutarate, 2-Oxoglutarate + H+, proton + 3-Sulfino-L-alanine ⇌ Glutamate + 3-Sulfinylpyruvate  (chloroplast)
   Genes: LOC100830498 or LOC100831644 or LOC100840215 or lcl_NC_016133.3_prot_XP_003570308.1_7556

7. L-cysteine:2-oxoglutarate aminotransferase, EC 2.6.1.1
   alpha-Ketoglutarate, 2-Oxoglutarate + H+, proton + Cysteine ⇌ Glutamate + Mercaptopyruvate  (chloroplast)
   Genes: LOC100830498 or LOC100831644 or LOC100840215 or lcl_NC_016133.3_prot_XP_003570308.1_7556

8. 3-Phospho-D-glycerate:NAD+ 2-oxidoreductase, EC 1.1.1.95
   NAD+ + 3-Phosphoglycerate ⇌ NADH + H+, proton + 3-Phosphohydroxypyruvate  (chloroplast)
   Genes: LOC100837751 or LOC100841053 or lcl_NC_016135.3_prot_XP_003580703.1_3125

9. L-Homoserine:NAD+ oxidoreductase, EC 1.1.1.3
   NAD+ + Homoserine ⇌ NADH + H+, proton + Aspartate 4-semialdehyde  (chloroplast)
   Genes: LOC100835243

10. L-homoserine:NADP+ oxidoreductase, EC 1.1.1.3
   NADP+ + Homoserine ⇌ NADPH + H+, proton + Aspartate 4-semialdehyde  (chloroplast)
   Genes: LOC100835243

11. O-phospho-L-serine:hydrogen-sulfide 2-amino-2-carboxyethyltransferase, EC 2.5.1.47
   H+, proton + Hydrosulfide + O-Phosphoserine → Orthophosphate + Cysteine  (chloroplast)
   Genes: LOC100830914 or LOC100839817 or lcl_NC_016132.3_prot_XP_003568980.1_589

12. CTH synthase, EC 2.5.1.48
   Cysteine + O-Phosphohomoserine → Orthophosphate + Cystathionine  (chloroplast)

13. L-serine hydro-lyase (adding homocysteine; L-cystathionine-forming), EC 4.2.1.22
   Serine + Homocysteine ⇌ H2O, water + Cystathionine  (chloroplast)
   Genes: lcl_NC_016132.3_prot_XP_003568980.1_589 or lcl_NC_016133.3_prot_XP_003572603.1_6298
   Note: Evidence and GPR from Uniprot or BRENDA

14. 1-aminocyclopropane-1-carboxylate aminohydrolase (isomerizing);, EC 3.5.99.7
   H2O, water + 1-Aminocyclopropane-1-carboxylate → Ammonia + 2-Oxobutanoate  (chloroplast)
   Genes: lcl_NC_016133.3_prot_XP_003570540.1_8050
   Note: Evidence and GPR from Uniprot or BRENDA

15. methylthioadenosine methylthioribohydrolase, EC 3.2.2.16, 3.2.2.9
   H2O, water + 5'-Methylthioadenosine → Adenine + 5-Methylthio-D-ribose  (chloroplast)
   Genes: Potri.004G167200 or Potri.019G050200
   Note: Evidence and GPR from Uniprot or BRENDA

16. ATP:S5-methyl-5-thio-D-ribose 1-phosphotransferase, EC 2.7.1.100
   Adenosine 5-triphosphate + H+, proton + 5-Methylthio-D-ribose → Adenosine 5-diphosphate + S-Methyl-5-thio-D-ribose 1-phosphate  (chloroplast)
   Genes: Potri.009G094800 or Potri.001G299700
   Note: Evidence and GPR from Uniprot or BRENDA

17. 2-hydroxy-5-(methylthio)-3-oxopent-1-enyl phosphate phosphohydrolase, EC 3.1.3.77, 3.1.3.87
   H2O, water + 2-Hydroxy-3-keto-5-methylthiopentenyl-1-phosphate → Orthophosphate + 2 H+, proton + 1,2-Dihydroxy-5-(methylthio)pent-1-en-3-one  (chloroplast)
   Genes: Potri.011G118132 or Potri.011G118066 or Potri.001G399000
   Note: Evidence and GPR from Uniprot or BRENDA

18. succinyl-CoA:L-homoserine O-succinyltransferase, EC 2.3.1.46
   Homoserine + Succinyl-CoA ⇌ CoA + 4 H+, proton + O-Succinyl-L-homoserine  (chloroplast)
   Genes: unknown gene

19. S-adenosyl-L-homocysteine hydrolase, EC 3.13.2.1
   H2O, water + Adenosylhomocysteine → Homocysteine + Adenosine  (chloroplast)
   Genes: Potri.001G320500 or Potri.017G059400
   Note: Evidence and GPR from Uniprot or BRENDA

20. 5-Methyltetrahydropteroyltri-L-glutamate:L-homocysteine S-methyltransferase, EC 2.1.1.14
   Homocysteine + 5-Methyltetrahydropteroyltri-L-glutamate → L-Methionine + Tetrahydropteroyltri-L-glutamate  (chloroplast)

21. cysteine racemase, EC 5.1.1.10
   Cysteine → D-Cysteine  (chloroplast)
   Genes: unknown gene
   Note: Evidence and GPR from Uniprot or BRENDA

22. O3-acetyl-L-serine:hydrogen-sulfide 2-amino-2-carboxyethyltransferase;, EC 2.5.1.47
   Hydrosulfide + O-Acetyl-L-serine → Acetate + Cysteine  (chloroplast)
   Genes: LOC100830914 or LOC100839817 or lcl_NC_016132.3_prot_XP_003568980.1_589

23. H-Ser kinase, EC 2.7.1.39
   Adenosine 5-triphosphate + Homoserine → Adenosine 5-diphosphate + H+, proton + O-Phosphohomoserine  (chloroplast)
   Genes: LOC100833277

24. S-methyl-5-thio-D-ribulose-1-phosphate hydro-lyase, EC 4.2.1.109
   S-Methyl-5-thio-D-ribulose 1-phosphate → H2O, water + 2,3-Diketo-5-methylthiopentyl-1-phosphate  (chloroplast)
   Genes: KAF6260595.1 or KAF8058093.1
   Note: Evidence and GPR from Uniprot or BRENDA

25. 2,3-diketo-5-methylthiopentyl-1-phosphate keto---enol-isomerase, EC 3.1.3.77, 5.3.2.5
   2,3-Diketo-5-methylthiopentyl-1-phosphate → 2-Hydroxy-3-keto-5-methylthiopentenyl-1-phosphate  (chloroplast)
   Genes: Potri.011G118132 or Potri.011G118066 or Potri.001G399000
   Note: Evidence and GPR from Uniprot or BRENDA

Genes: LOC100835243, LOC100835465, lcl_NC_016132.3_prot_XP_003564987.1_8052, LOC100830498, LOC100831644, LOC100840215, lcl_NC_016133.3_prot_XP_003570308.1_7556, LOC100830914, LOC100839817, lcl_NC_016132.3_prot_XP_003568980.1_589, LOC100837751, LOC100841053, lcl_NC_016135.3_prot_XP_003580703.1_3125, LOC100833277, lcl_NC_016133.3_prot_XP_003570540.1_8050, lcl_NC_016133.3_prot_XP_003572603.1_6298, KAF6260595.1, KAF8058093.1, Potri.004G167200, Potri.019G050200, Potri.011G118132, Potri.011G118066, Potri.001G399000, Potri.009G094800, Potri.001G299700, Potri.001G320500, Potri.017G059400